Cardiolipin Biosynthesis CL(18:2(9Z,12Z)/20:2(11Z,14Z)/16:1(9Z)/14:0) (SMP0217947)

Organism: Homo sapiens
Category: Metabolite Pathway / Metabolic

Summary:
Cardiolipin (CL) is an important component of the inner mitochondrial membrane where it constitutes about 20% of the total lipid composition. It is essential for the optimal function of numerous enzymes that are involved in mitochondrial energy metabolism (Wikipedia). Cardiolipin biosynthesis occurs mainly in the mitochondria, but there also exists an alternative synthesis route for CDP-diacylglycerol that takes place in the endoplasmic reticulum. This second route may supplement this pathway. All membrane-localized enzymes are coloured dark green in the image. First, dihydroxyacetone phosphate (or glycerone phosphate) from glycolysis is used by the cytosolic enzyme glycerol-3-phosphate dehydrogenase [NAD(+)] to synthesize sn-glycerol 3-phosphate. Second, the mitochondrial outer membrane enzyme glycerol-3-phosphate acyltransferase esterifies an acyl-group to the sn-1 position of sn-glycerol 3-phosphate to form 1-acyl-sn-glycerol 3-phosphate (lysophosphatidic acid or LPA). Third, the enzyme 1-acyl-sn-glycerol-3-phosphate acyltransferase converts LPA into phosphatidic acid (PA or 1,2-diacyl-sn-glycerol 3-phosphate) by esterifying an acyl-group to the sn-2 position of the glycerol backbone. PA is then transferred to the inner mitochondrial membrane to continue cardiolipin synthesis. Fourth, magnesium-dependent phosphatidate cytidylyltransferase catalyzes the conversion of PA into CDP-diacylglycerol. Fifth, CDP-diacylglycerol--glycerol-3-phosphate 3-phosphatidyltransferase synthesizes phosphatidylglycerophosphate (PGP). Sixth, phosphatidylglycerophosphatase and protein-tyrosine phosphatase dephosphorylates PGP to form phosphatidylglycerol (PG). Last, cardiolipin synthase catalyzes the synthesis of cardiolipin by transferring a phosphatidyl group from a second CDP-diacylglycerol to PG. It requires a divalent metal cation cofactor.

References:
PMID 16678169, PMID 21173190, PMID 22409430, PMID 18238778, PMID 16460752, PMID 24549054, PMID 7772607, PMID 14702039, PMID 17974005